One subsystem of Escherichia_coli_K12_SEED_model (yw595/SEED), a genome-scale metabolic model of Escherichia coli K-12: 4 reactions and 3 genes.
The model file names no subsystems; reactions are grouped by the subsystem or pathway that their identifiers have in BiGG, VMH, KEGG or MetaCyc, so a group may be only a fragment of its pathway.

1. Undecaprenyl-diphosphate phosphohydrolase, EC 3.6.1.27
   H2O + Bactoprenyl diphosphate → Phosphate + H+ + Undecaprenylphosphate  (cytosol)
   Genes: b0841orb1278orb3057

2. UDPMurAc(oyl-L-Ala-D-gamma-Glu-L-Lys-D-Ala-D-Ala):undecaprenyl-, EC 2.7.8.13
   Undecaprenylphosphate + UDP-N-acetylmuramoyl-L-alanyl-D-glutamyl-6-carboxy-L-lysyl-D-alanyl- D-alanine ⇌ UMP + Undecaprenyl-diphospho-N-acetylmuramoyl-L-alanyl-D-glutamyl-meso-2-6-diaminopimeloyl-D-alanyl-D-alanine  (cytosol)
   Genes: mraY [b0087]

3. UDP-N-acetylglucosamine-N-acetylmuramyl-(pentapeptide)pyrophosphoryl-undecaprenol N-acetylglucosamine transferase, EC 2.4.1.227
   UDP-N-acetylglucosamine + Undecaprenyl-diphospho-N-acetylmuramoyl-L-alanyl-D-glutamyl-meso-2-6-diaminopimeloyl-D-alanyl-D-alanine ⇌ UDP + Undecaprenyl-diphospho-N-acetylmuramoyl--N-acetylglucosamine-L-ala-D-glu-meso-2-6-diaminopimeloyl-D-ala-D-ala  (cytosol)
   Genes: murG [b0090]

4. Undecaprenyl-diphosphate phosphohydrolase, EC 3.6.1.27
   H2O + Bactoprenyl diphosphate → Phosphate + H+ + Undecaprenylphosphate  (cytosol)
   Genes: b0841orb1278orb3057

Subsystem: Peptidoglycan biosynthesis